One subsystem of B_producta (DriesClose/Validation-PaRMMoSaHN), a genome-scale metabolic model of an organism or community that the file does not name: 3 reactions and 3 genes.

- Phosphate + Acetyl-CoA <=> CoA + Acetylphosphate in the cytosol. acetyl-CoA:phosphate acetyltransferase (EC 2.3.1.8), encoded by OCPOBL_18935.
- H+ + 3-Sulfopyruvate => CO2 + Sulfoacetaldehyde in the cytosol. sulfopyruvate carboxy-lyase (EC 4.1.1.79), encoded by OCPOBL_03995 or OCPOBL_27655.
- Phosphate + Sulfoacetaldehyde => Acetylphosphate + Sulfite in the cytosol. acetyl-phosphate:sulfite S-acetyltransferase (acyl-phosphate hydrolysing, 2-oxoethyl-forming) (EC 2.3.3.15, 4.4.1.12), encoded by OCPOBL_03995 or OCPOBL_27655.

Subsystem: sulfolactate degradation II